One subsystem of output_pathwaytools_LF82 (PaulineGHG/aucomana), a genome-scale metabolic model of an organism or community that the file does not name: 3 reactions and 3 genes.

1. Nicotinate-nucleotide pyrophosphorylase [carboxylating]
   5-phospho-α-D-ribose 1-diphosphate + quinolinate + 2 H+ => CO2 + β-nicotinate D-ribonucleotide + diphosphate  (cytosol)
   Genes: LF82_1434

2. Nicotinate-nucleotide adenylyltransferase
   H+ + β-nicotinate D-ribonucleotide + ATP => nicotinate adenine dinucleotide + diphosphate  (cytosol)
   Genes: LF82_1435

3. NH(3)-dependent Nad(+) synthetase
   ATP + L-glutamine + nicotinate adenine dinucleotide + H2O => H+ + L-glutamate + AMP + diphosphate + NAD+  (cytosol)
   Genes: LF82_1436

Genes: LF82_1436, LF82_1435, LF82_1434

Subsystem: NAD biosynthesis from 2-amino-3-carboxymuconate semialdehyde